AGORA2 Cutibacterium acnes HL083PA1: Galactose metabolism
Organism: Cutibacterium acnes HL083PA1
8 reactions and 13 genes.

1. 2-dehydro-3-deoxy-6-phosphogalactonate aldolase (DDPGALA), EC 4.1.2.21
   2-Dehydro-3-deoxy-D-galactonate 6-phosphate <=> Glyceraldehyde 3-phosphate + Pyruvate  (cytosol)
   Genes: WP_002517487.1 or HMPREF9585_RS06785

2. 3-Ketolactose galactohydrolase (KLGH)
   3-Ketolactose + Water <=> 3-Keto-beta-D-galactose + beta D-glucose  (cytosol)
   Genes: WP_002516535.1 or HMPREF9585_RS11045

3. b-galactosidase (LACZ), EC 3.2.1.23
   Water + Lactose => D-Galactose + D-glucose  (cytosol)
   Genes: (HMPREF9585_RS11045 or WP_002516535.1) or (WP_002516535.1 or HMPREF9585_RS11045)

4. Galactokinase (GALK), EC 2.7.1.6
   ATP + D-Galactose => ADP + D-galactopyranose 1-phosphate + proton  (cytosol)
   Genes: HMPREF9585_RS04725 or WP_002519720.1 or HMPREF9585_RS10445 or WP_002515823.1

5. UDPglucose-Hexose-1-Phosphate Uridylyltransferase (UGLT), EC 2.7.7.12
   D-galactopyranose 1-phosphate + UDPglucose <=> D-Glucose 1-phosphate + UDP-D-galactose(2-)  (cytosol)

6. UTP-Glucose-1-Phosphate Uridylyltransferase (GALU), EC 2.7.7.9
   D-Glucose 1-phosphate + proton + UTP <=> Diphosphate + UDPglucose  (cytosol)
   Genes: WP_002516708.1 or HMPREF9585_RS05810

7. UDPglucose 4-Epimerase (UDPG4E), EC 5.1.3.2
   UDPglucose <=> UDP-D-galactose(2-)  (cytosol)
   Genes: HMPREF9585_RS09825

8. 1,4-Lactone hydroxyacylhydrolase (LHAH)
   1,4-Lactone + Water <=> 4-Hydroxyacid + proton  (cytosol)
   Genes: WP_002520081.1 or WP_002534223.1

Genes: WP_002517487.1, HMPREF9585_RS06785, HMPREF9585_RS04725, WP_002519720.1, HMPREF9585_RS10445, WP_002515823.1, WP_002516708.1, HMPREF9585_RS05810, WP_002516535.1, HMPREF9585_RS11045, WP_002520081.1, WP_002534223.1, HMPREF9585_RS09825